Propanoate metabolism - Brucella abortus bv. 1 9-941
KEGG pathway bmb00640
Organism: Brucella abortus bv. 1 9-941 (Prokaryotes > Bacteria > Alphaproteobacteria > Brucella)
Derived from the reference map by orthology, which does not show that the pathway is active here.
Class: Metabolism > Carbohydrate metabolism

Propanoyl-CoA metabolism, propanoyl-CoA => succinyl-CoA (module M00741, complete in this genome):
1) Propanoyl-CoA => (S)-Methylmalonyl-CoA. ATP + Propanoyl-CoA + HCO3- <=> ADP + Orthophosphate + (S)-Methylmalonyl-CoA (R01859, EC 6.4.1.3). Catalysed by propionyl-CoA carboxylase alpha subunit: pccA (BruAb1_1194); propionyl-CoA carboxylase beta subunit: BruAb1_1193.
2) (S)-Methylmalonyl-CoA <=> (R)-Methylmalonyl-CoA. (R)-Methylmalonyl-CoA <=> (S)-Methylmalonyl-CoA (R02765, EC 5.1.99.1). Catalysed by methylmalonyl-CoA/ethylmalonyl-CoA epimerase: BruAb1_0832.
3) (R)-Methylmalonyl-CoA <=> Succinyl-CoA (R00833, EC 5.4.99.2). Catalysed by methylmalonyl-CoA mutase: bhbA (BruAb1_1195).

Further reactions:
* Propanoyl-CoA <=> Propenoyl-CoA. Electron-transferring flavoprotein + Propanoyl-CoA <=> Reduced electron-transferring flavoprotein + Propenoyl-CoA (R04432, EC 1.3.8.1). Catalysed by butyryl-CoA dehydrogenase: BruAb2_0775.
* Propenoyl-CoA <=> 3-Hydroxypropionyl-CoA. 3-Hydroxypropionyl-CoA <=> Propenoyl-CoA + H2O (R03045, EC 4.2.1.17). Catalysed by enoyl-CoA hydratase: BruAb1_2157, BruAb2_1027; 3-hydroxyacyl-CoA dehydrogenase / enoyl-CoA hydratase / 3-hydroxybutyryl-CoA epimerase: fadB (BruAb2_0439).
* 3-Oxopropanoate => Acetyl-CoA. 3-Oxopropanoate + CoA + NAD+ <=> Acetyl-CoA + CO2 + NADH + H+ (R00705, EC 1.2.1.18, 1.2.1.27). Catalysed by malonate-semialdehyde dehydrogenase (acetylating) / methylmalonate-semialdehyde dehydrogenase: mmsA (BruAb1_1811).
* 3-Oxopropanoate => Acetyl-CoA. 3-Oxopropanoate + CoA + NADP+ <=> Acetyl-CoA + CO2 + NADPH + H+ (R00706, EC 1.2.1.18). Catalysed by malonate-semialdehyde dehydrogenase (acetylating) / methylmalonate-semialdehyde dehydrogenase: mmsA.
* (Z)-But-2-ene-1,2,3-tricarboxylate <=> (2S,3R)-3-Hydroxybutane-1,2,3-tricarboxylate. (2S,3R)-3-Hydroxybutane-1,2,3-tricarboxylate <=> (Z)-But-2-ene-1,2,3-tricarboxylate + H2O (R04425, EC 4.2.1.99). Catalysed by aconitate hydratase A / 2-methylisocitrate dehydratase: acnA (BruAb1_0090).
* (2S,3R)-3-Hydroxybutane-1,2,3-tricarboxylate <=> Succinate. (2S,3R)-3-Hydroxybutane-1,2,3-tricarboxylate <=> Pyruvate + Succinate (R00409, EC 4.1.3.30). Catalysed by isocitrate/methylisocitrate lyase: aceA (BruAb1_1601).
* Propanoyl-CoA <=> Propionyladenylate. Propionyladenylate + CoA <=> AMP + Propanoyl-CoA (R00926, EC 6.2.1.1, 6.2.1.17). Catalysed by acetyl-CoA synthetase: BruAb1_1791; propionyl-CoA synthetase: prpE (BruAb1_1716).
* Propionyladenylate <=> Propanoate. ATP + Propanoate <=> Diphosphate + Propionyladenylate (R01354, EC 6.2.1.1, 6.2.1.17). Catalysed by acetyl-CoA synthetase: BruAb1_1791; propionyl-CoA synthetase: prpE.
* Thiamin diphosphate + 2-Oxobutanoate => 2-(alpha-Hydroxypropyl)thiamine diphosphate. 2-Oxobutanoate + Thiamin diphosphate <=> 2-(alpha-Hydroxypropyl)thiamine diphosphate + CO2 (R10996, EC 1.2.4.4). Catalysed by 2-oxoisovalerate dehydrogenase E1 component subunit alpha: BruAb2_0700; 2-oxoisovalerate dehydrogenase E1 component subunit beta: BruAb2_0699; 2-oxoisovalerate dehydrogenase E1 component: BruAb2_0032, BruAb2_1025.
* 2-(alpha-Hydroxypropyl)thiamine diphosphate + Enzyme N6-(lipoyl)lysine <=> Enzyme N6-(S-propyldihydrolipoyl)lysine + Thiamin diphosphate (R10997, EC 1.2.4.4). Catalysed by 2-oxoisovalerate dehydrogenase E1 component subunit alpha: BruAb2_0700; 2-oxoisovalerate dehydrogenase E1 component subunit beta: BruAb2_0699; 2-oxoisovalerate dehydrogenase E1 component: BruAb2_0032, BruAb2_1025.
* Enzyme N6-(S-propyldihydrolipoyl)lysine => Enzyme N6-(dihydrolipoyl)lysine + Propanoyl-CoA. Propanoyl-CoA + Enzyme N6-(dihydrolipoyl)lysine <=> CoA + Enzyme N6-(S-propyldihydrolipoyl)lysine (R10998, EC 2.3.1.168). Catalysed by 2-oxoisovalerate dehydrogenase E2 component (dihydrolipoyl transacylase): BruAb2_0698.
* Enzyme N6-(dihydrolipoyl)lysine => Enzyme N6-(lipoyl)lysine. Enzyme N6-(dihydrolipoyl)lysine + NAD+ <=> Enzyme N6-(lipoyl)lysine + NADH + H+ (R07618, EC 1.8.1.4). Catalysed by dihydrolipoyl dehydrogenase: lpdA-1 (BruAb1_1132), lpdA-2 (BruAb1_1894), lpdA-3 (BruAb2_0697).
* Propanoate <=> Propanoyl phosphate. ATP + Propanoate <=> ADP + Propanoyl phosphate (R01353, EC 2.7.2.1). Catalysed by acetate kinase: BruAb2_0815.
* 3-Oxopropanoate <=> beta-Alanine. L-Alanine + 3-Oxopropanoate <=> Pyruvate + beta-Alanine (R00907, EC 2.6.1.18). Catalysed by beta-alanine--pyruvate transaminase: BruAb2_0307.
* Acetyl-CoA => Malonyl-CoA. ATP + Acetyl-CoA + HCO3- <=> ADP + Orthophosphate + Malonyl-CoA (R00742, EC 6.4.1.2). Catalysed by acetyl-CoA carboxylase, biotin carboxylase subunit: accC (BruAb1_0917); acetyl-CoA carboxylase carboxyl transferase subunit alpha: accA (BruAb1_2007); acetyl-CoA carboxylase carboxyl transferase subunit beta: accD (BruAb1_2082); acetyl-CoA carboxylase biotin carboxyl carrier protein: accB (BruAb1_0918).
* (S)-Methylmalonate semialdehyde => Propanoyl-CoA. (S)-Methylmalonate semialdehyde + CoA + NAD+ <=> Propanoyl-CoA + CO2 + NADH + H+ (R00935, EC 1.2.1.27). Catalysed by malonate-semialdehyde dehydrogenase (acetylating) / methylmalonate-semialdehyde dehydrogenase: mmsA.
* Succinate <=> Succinyl-CoA. ATP + Succinate + CoA <=> ADP + Orthophosphate + Succinyl-CoA (R00405, EC 6.2.1.5). Catalysed by succinyl-CoA synthetase alpha subunit: sucD (BruAb1_1901); succinyl-CoA synthetase beta subunit: sucC (BruAb1_1902).
* Glycerone phosphate => Methylglyoxal. Glycerone phosphate <=> Methylglyoxal + Orthophosphate (R01016, EC 4.2.3.3). Catalysed by methylglyoxal synthase: mgsA (BruAb2_0988).

Compounds on the reference map, across all species:
Acetyl-CoA; Succinate; Thiamin diphosphate; Malonyl-CoA; Succinyl-CoA; beta-Alanine; Propanoyl-CoA; 2-Oxobutanoate; Glycerone phosphate; Propanoate; (S)-Lactate; 3-Oxopropanoate; (S)-Lactaldehyde; Propanal; Acrylic acid; Methylglyoxal; Propane-1,2-diol; (S)-Methylmalonyl-CoA; Propynoate; Lactoyl-CoA; Propenoyl-CoA; 3-Hydroxypropanoate; (R)-Methylmalonyl-CoA; Methylmalonate; 2-Methylcitrate; beta-Alanyl-CoA; Propanoyl phosphate; (Z)-But-2-ene-1,2,3-tricarboxylate; (2S,3R)-3-Hydroxybutane-1,2,3-tricarboxylate; Hydroxyacetone; 3-Hydroxypropionyl-CoA; Propane-1-ol; Propionyladenylate; 2-Hydroxybutanoic acid; 3-Oxopropionyl-CoA; (S)-Methylmalonate semialdehyde; Enzyme N6-(lipoyl)lysine; Enzyme N6-(dihydrolipoyl)lysine; 2-(alpha-Hydroxypropyl)thiamine diphosphate; Enzyme N6-(S-propyldihydrolipoyl)lysine; 2-Methyl-trans-aconitate

Modules complete in this genome:
* Propanoyl-CoA metabolism, propanoyl-CoA => succinyl-CoA (M00741)

Related pathways:
* Glycolysis / Gluconeogenesis; Citrate cycle (TCA cycle); Glycine, serine and threonine metabolism; Cysteine and methionine metabolism; Valine, leucine and isoleucine degradation; beta-Alanine metabolism; Pyruvate metabolism; C5-Branched dibasic acid metabolism; Pantothenate and CoA biosynthesis
